1946118.0 (lanl/friendlyNets): Streptomycin biosynthesis
Organism: Blautia sp. UBA2945
6 reactions and 11 genes.
The model file names no subsystems; reactions are grouped by the subsystem or pathway that their identifiers have in BiGG, VMH, KEGG or MetaCyc, so a group may be only a fragment of its pathway.

1. myo-Inositol:NAD+ 2-oxidoreductase (rxn00879_c0), EC 1.1.1.18
   L-Inositol + NAD ⇌ 2-Inosose + NADH + H+  (cytosol)
   Genes: WP_021652523.1 or WP_021650722.1 or WP_021651115.1

2. dTTP:alpha-D-glucose-1-phosphate thymidylyltransferase (rxn01675_c0), EC 2.7.7.24
   Glucose-1-phosphate + TTP → PPi + dTDPglucose  (cytosol)
   Genes: WP_015525711.1

3. dTDPglucose 4,6-hydro-lyase (rxn01997_c0), EC 4.2.1.46
   dTDPglucose → H2O + dTDP-4-oxo-6-deoxy-D-glucose  (cytosol)
   Genes: WP_021651092.1

4. dTDP-4-dehydro-6-deoxy-D-glucose 3,5-epimerase (rxn02000_c0), EC 5.1.3.13
   dTDP-4-oxo-6-deoxy-D-glucose ⇌ dTDP-4-oxo-L-rhamnose  (cytosol)
   Genes: WP_021651078.1 or WP_015527414.1 or WP_021651282.1

5. dTDP-6-deoxy-L-mannose:NADP+ 4-oxidoreductase (rxn02003_c0), EC 1.1.1.133
   dTDP-rhamnose + NADP ⇌ NADPH + H+ + dTDP-4-oxo-L-rhamnose  (cytosol)
   Genes: WP_021651091.1 or WP_015526899.1

6. ATP:D-glucose 6-phosphotransferase (rxn00216_c0), EC 2.7.1.1, 2.7.1.2
   ATP + D-Glucose → ADP + H+ + D-glucose-6-phosphate  (cytosol)
   Genes: WP_021651514.1

Genes: WP_021651078.1, WP_015527414.1, WP_021651282.1, WP_021651092.1, WP_021652523.1, WP_021650722.1, WP_021651115.1, WP_015525711.1, WP_021651514.1, WP_021651091.1, WP_015526899.1